Glyoxylate and dicarboxylate metabolism in Neisseria gonorrhoeae
Subsystem of 485.9947 (emmamglass/PATHGENN), a genome-scale metabolic model of Neisseria gonorrhoeae. It holds 8 reactions and 19 genes.
The model file names no subsystems; reactions are grouped by the subsystem or pathway that their identifiers have in BiGG, VMH, KEGG or MetaCyc, so a group may be only a fragment of its pathway.
Identifiers like nmp:NMBB_2252 are KEGG genes, often of other species, which seem to stand in for this genome's matching genes.

1. Glycolaldehyde Dehydrogenase, EC 1.2.1.21
   Glycolaldehyde + H2O + NAD -> Glycolate + NADH + 2 H+  (cytosol)
   Genes: nmp:NMBB_2252 or ngk:NGK_2585

2. Glycolate dehydrogenase (NAD), EC 1.1.1.26, 1.1.1.29, 1.1.99.14
   NAD + Glycolate <-> Glyoxalate + NADH + H+  (cytosol)
   Genes: ngk:NGK_2190

3. 2-Keto-4-Hydroxyglutaric Aldolase, EC 4.1.3.16, 4.1.3.42
   4-Hydroxy-2-oxoglutarate <-> Pyruvate + Glyoxalate  (cytosol)
   Genes: ngo:NGO0713

4. (S)-2-Hydroxy-Acid Oxidase, EC 1.1.3.15
   O2 + Glycolate -> H2O2 + Glyoxalate  (cytosol)
   Genes: hyo:NNO_0313 or tcm:HL41_07295

5. Phosphoglycolate Phosphatase, Glyoxysomal, EC 3.1.3.18
   2-Phosphoglycolate + H2O -> Phosphate + Glycolate  (cytosol)
   Genes: mico:GDR74_02335 or ngo:NGO0073 or ngo:NGO1052 or lus:E5843_13070

6. Aminomethyltransferase, EC 1.4.4.2, 1.8.1.4, 2.1.2.10
   NAD + Glycine + Tetrahydrofolate <-> NADH + CO2 + NH3 + 5-10-Methylenetetrahydrofolate  (cytosol)
   Genes: ngo:NGO0562 or ngo:NGO1406 or ngk:NGK_0885 or ngk:NGK_1656 or ngo:NGO1325 or ngk:NGK_0874 or age:AA314_08926

7. CAT, EC 1.11.1.21, 1.11.1.6
   2 H2O2 -> 2 H2O + O2  (cytosol)
   Genes: ngk:NGK_2512

8. Nad+ Oxidoreductase, EC 1.17.1.9, 1.2.1.2
   NAD + Formate -> NADH + CO2  (cytosol)
   Genes: colw:A3Q33_18170

Genes: nmp:NMBB_2252, ngk:NGK_2585, mico:GDR74_02335, ngo:NGO0073, ngo:NGO1052, lus:E5843_13070, ngo:NGO0562, ngo:NGO1406, ngk:NGK_0885, ngk:NGK_1656, ngo:NGO1325, ngk:NGK_0874, age:AA314_08926, ngk:NGK_2190, ngo:NGO0713, ngk:NGK_2512, hyo:NNO_0313, tcm:HL41_07295, colw:A3Q33_18170